Gut microbiome atlas model msp_0512: genome-scale metabolic model of [Firmicutes] bacterium CAG:321 (metagenomic species pangenome msp_0512)
An automatically built model of a metagenomic species pangenome from the Human Gut Microbiome Atlas. It has no gene rules.

The model has 1057 reactions, 1148 metabolites and 0 genes. Metabolites by compartment: cytosol 1023, boundary 124, extracellularC 1.
The model file names no subsystems; reactions are grouped by the subsystem or pathway that their identifiers have in BiGG, VMH, KEGG or MetaCyc, so a group may be only a fragment of its pathway.

Subsystems (reactions, genes):
- Reactions with no subsystem: 316, 0
- Transport: 135, 0
- Exchange and demand reactions: 116, 0
- Purine metabolism: 46, 0
- Pyrimidine metabolism: 31, 0
- Fatty acid biosynthesis: 18, 0
- Porphyrin and chlorophyll metabolism: 17, 0
- Aminoacyl-tRNA biosynthesis: 17, 0
- Amino sugar and nucleotide sugar metabolism: 15, 0
- Cysteine and methionine metabolism: 15, 0
- Glycolysis / Gluconeogenesis: 13, 0
- Peptidoglycan biosynthesis: 13, 0
- Nicotinate and nicotinamide metabolism: 12, 0
- Glycine, serine and threonine metabolism: 12, 0
- One carbon pool by folate: 11, 0
- Lysine biosynthesis: 10, 0
- Phenylalanine, tyrosine and tryptophan biosynthesis: 10, 0
- Glycerophospholipid metabolism: 10, 0
- Alanine, aspartate and glutamate metabolism: 9, 0
- Arginine and proline metabolism: 9, 0
- Pentose phosphate pathway: 9, 0
- Terpenoid backbone biosynthesis: 9, 0
- Drug metabolism - other enzymes: 9, 0
- Pantothenate and CoA biosynthesis: 8, 0
- Pyruvate metabolism: 8, 0
- Thiamine metabolism: 7, 0
- Starch and sucrose metabolism: 6, 0
- Pentose and glucuronate interconversions: 6, 0
- Propanoate metabolism: 6, 0
- Glycerolipid metabolism: 6, 0
- Butanoate metabolism: 6, 0
- Streptomycin biosynthesis: 6, 0
- Lipopolysaccharide biosynthesis: 6, 0
- Riboflavin metabolism: 5, 0
- Galactose metabolism: 5, 0
- Ubiquinone and other terpenoid-quinone biosynthesis: 5, 0
- Taurine and hypotaurine metabolism: 4, 0
- Fructose and mannose metabolism: 4, 0
- Tyrosine metabolism: 4, 0
- Primary bile acid biosynthesis: 4, 0
- Steroid hormone biosynthesis: 4, 0
- Valine, leucine and isoleucine biosynthesis: 4, 0
- Vitamin B6 metabolism: 3, 0
- D-Glutamine and D-glutamate metabolism: 3, 0
- Citrate cycle (TCA cycle): 3, 0
- Glyoxylate and dicarboxylate metabolism: 3, 0
- Glutathione metabolism: 3, 0
- Sulfur metabolism: 3, 0
- Carbon fixation in photosynthetic organisms: 3, 0
- Phenylalanine metabolism: 3, 0
- Histidine metabolism: 3, 0
- Sphingolipid metabolism: 3, 0
- D-Alanine metabolism: 2, 0
- Synthesis and degradation of ketone bodies: 2, 0
- Lysine degradation: 2, 0
- Phosphonate and phosphinate metabolism: 2, 0
- Folate biosynthesis: 2, 0
- Inositol phosphate metabolism: 2, 0
- D-Arginine and D-ornithine metabolism: 2, 0
- Cyanoamino acid metabolism: 2, 0
- Selenocompound metabolism: 2, 0
- Phenylpropanoid biosynthesis: 2, 0
- (aminomethyl)phosphonate degradation: 1, 0
- Tropane, piperidine and pyridine alkaloid biosynthesis: 1, 0
- superoxide radicals degradation: 1, 0
- glucose and glucose-1-phosphate degradation: 1, 0
- beta-Alanine metabolism: 1, 0
- S-methyl-5-thio-alpha-D-ribose 1-phosphate degradation II: 1, 0
- sorbitol biosynthesis II: 1, 0
- beta-alanine biosynthesis II: 1, 0
- glycerol degradation V: 1, 0
- choline-O-sulfate degradation: 1, 0
- Methane metabolism: 1, 0
- Nitrogen metabolism: 1, 0
- homospermidine biosynthesis: 1, 0
- L-lysine biosynthesis I: 1, 0
- glycocholate metabolism (bacteria): 1, 0
- Tryptophan metabolism: 1, 0
- Benzoate degradation: 1, 0
- superpathway of seleno-compound metabolism: 1, 0
- 4-hydroxyphenylacetate degradation: 1, 0
- lactose degradation II: 1, 0
- Aminobenzoate degradation: 1, 0
- Polycyclic aromatic hydrocarbon degradation: 1, 0
- poly(ribitol phosphate) wall teichoic acid biosynthesis I (B. subtilis): 1, 0
- Biosynthesis of ansamycins: 1, 0
- Metabolism of xenobiotics by cytochrome P450: 1, 0
- long-chain fatty acid activation: 1, 0
- S-adenosyl-L-methionine cycle I: 1, 0
- Fatty Acid Degradation: 1, 0
- Glycosphingolipid biosynthesis - ganglio series: 1, 0
- Penicillin and cephalosporin biosynthesis: 1, 0
- vancomycin resistance I: 1, 0
- Ascorbate and aldarate metabolism: 1, 0
- Biosynthesis of unsaturated fatty acids: 1, 0
- enterobacterial common antigen biosynthesis: 1, 0
- spermine and spermidine degradation I: 1, 0
- superpathway of phospholipid biosynthesis I (bacteria): 1, 0
- Flavone and flavonol biosynthesis: 1, 0
- 1,5-anhydrofructose degradation: 1, 0
- Drug metabolism - cytochrome P450: 1, 0
- ATP biosynthesis: 1, 0
- L-leucine degradation I: 1, 0

Biomass reaction Biomass_Bacteria: 54.613 H2O + 59.98 ATP + 0.001787 NAD + 4.5e-05 NADH + 0.000335 NADPH + 0.000112 NADP + 0.000168 CoA + 0.01128 NH3 + 0.000223 FAD + 0.000223 Pyridoxal phosphate + 0.000223 S-Adenosyl-L-methionine + 0.000279 Acetyl-CoA + 0.2557 L-Glutamate + 0.000223 Heme + 0.003008 Mn2+ + 0.5953 Glycine + 0.003008 Zn2+ + 0.4991 L-Alanine + 0.2091 GTP + 0.3334 L-Lysine + 0.2342 L-Aspartate + 0.000223 GSH + 0.00376 Sulfate + 0.2874 L-Arginine + 0.1298 CTP + 0.2557 L-Glutamine + 0.2097 L-Serine + 0.000223 TPP + 0.003008 Cu2+ + 0.1493 L-Methionine + 0.1401 UTP + 0.004512 Ca2+ + 0.05523 L-Tryptophan + 0.18 L-Phenylalanine + 0.134 L-Tyrosine + 3.1e-05 Malonyl-CoA + 9.8e-05 Succinyl-CoA + 0.08899 L-Cysteine + 0.000223 Tetrahydrofolate + 0.004512 Cl- + 0.4378 L-Leucine + 0.02481 dATP + 0.03327 Putrescine + 0.0921 L-Histidine + 0.000223 5-10-Methylenetetrahydrofolate + 0.2148 L-Proline + 0.2342 L-Asparagine + 0.003008 Co2+ + 0.4119 L-Valine + 0.2465 L-Threonine + 0.000223 10-Formyltetrahydrofolate + 0.000223 Chorismate + 0.000223 Riboflavin + 0.02561 dGTP + 0.007519 Mg + 0.006744 Spermidine + 0.2823 L-Isoleucine + 0.000223 5-Methyltetrahydrofolate + 0.02561 dCTP + 0.02481 TTP + 0.000223 Siroheme + 5.5e-05 Bactoprenyl diphosphate + 0.006767 Fe2+ + 0.006767 fe3 + 0.001345 two linked disacharide tripeptide murein units (uncrosslinked, middle of chain) + 0.000605 two disacharide linked murein units, tripeptide crosslinked tetrapeptide (A2pm->D-ala) (middle of chain) + 0.005381 two linked disacharide tetrapeptide murein units (uncrosslinked, middle of chain) + 0.005448 two disacharide linked murein units, tetrapeptide corsslinked tetrapeptide (A2pm->D-ala) (middle of chain) + 0.000673 three disacharide linked murein units (tetrapeptide crosslinked tetrapeptide (A2pm->D-ala) & tetrapeptide corsslinked tetrapeptide (A2pm->D-ala)) (middle of chain) => 59.81 ADP + 58.8062 Phosphate + 0.7498 PPi + 59.81 H+ + Biomass